Cardiolipin Biosynthesis CL(18:1(9Z)/14:0/18:4(6Z,9Z,12Z,15Z)/16:1(9Z)) (SMP0213929, PW215622)

Organism: Homo sapiens
Category: Metabolite Pathway / Metabolic

Description:
Cardiolipin (CL) is an important component of the inner mitochondrial membrane where it constitutes about 20% of the total lipid composition. It is essential for the optimal function of numerous enzymes that are involved in mitochondrial energy metabolism (Wikipedia). Cardiolipin biosynthesis occurs mainly in the mitochondria, but there also exists an alternative synthesis route for CDP-diacylglycerol that takes place in the endoplasmic reticulum. This second route may supplement this pathway. All membrane-localized enzymes are coloured dark green in the image. First, dihydroxyacetone phosphate (or glycerone phosphate) from glycolysis is used by the cytosolic enzyme glycerol-3-phosphate dehydrogenase [NAD(+)] to synthesize sn-glycerol 3-phosphate. Second, the mitochondrial outer membrane enzyme glycerol-3-phosphate acyltransferase esterifies an acyl-group to the sn-1 position of sn-glycerol 3-phosphate to form 1-acyl-sn-glycerol 3-phosphate (lysophosphatidic acid or LPA). Third, the enzyme 1-acyl-sn-glycerol-3-phosphate acyltransferase converts LPA into phosphatidic acid (PA or 1,2-diacyl-sn-glycerol 3-phosphate) by esterifying an acyl-group to the sn-2 position of the glycerol backbone. PA is then transferred to the inner mitochondrial membrane to continue cardiolipin synthesis. Fourth, magnesium-dependent phosphatidate cytidylyltransferase catalyzes the conversion of PA into CDP-diacylglycerol. Fifth, CDP-diacylglycerol--glycerol-3-phosphate 3-phosphatidyltransferase synthesizes phosphatidylglycerophosphate (PGP). Sixth, phosphatidylglycerophosphatase and protein-tyrosine phosphatase dephosphorylates PGP to form phosphatidylglycerol (PG). Last, cardiolipin synthase catalyzes the synthesis of cardiolipin by transferring a phosphatidyl group from a second CDP-diacylglycerol to PG. It requires a divalent metal cation cofactor.

Reactions among these elements:
1. Dihydroxyacetone phosphate + NADH => Glycerol 3-phosphate + NAD; catalyst: Glycerol-3-phosphate dehydrogenase [NAD(+)], cytoplasmic (GPD1)
2. Oleoyl-CoA + Glycerol 3-phosphate => Coenzyme A + LysoPA(18:1(9Z)/0:0); catalyst: Glycerol-3-phosphate acyltransferase (GPAM), glycerol-3-phosphate acyltransferase

Proteins:
Glycerol-3-phosphate dehydrogenase [NAD(+)], cytoplasmic (GPD1, P21695); 1-Acyl-sn-glycerol-3-phosphate acyltransferase epsilon (AGPAT5, Q9NUQ2); Phosphatidate cytidylyltransferase 2 (CDS2, O95674); CDP-diacylglycerol--glycerol-3-phosphate 3-phosphatidyltransferase, mitochondrial (PGS1, Q32NB8); Phosphatidylglycerophosphatase and protein-tyrosine phosphatase 1 (PTPMT1, Q8WUK0); Cardiolipin synthase (CRLS1, Q9UJA2); Glycerol-3-phosphate acyltransferase

Genes in the diagram:
GPAM

Metabolites:
CDP-DG(18:1(9Z)/14:0); Coenzyme A; Cytidine monophosphate; Cytidine triphosphate; Dihydroxyacetone phosphate; Glycerol 3-phosphate; Hydrogen Ion; LysoPA(18:1(9Z)/0:0); NAD; NADH; Oleoyl-CoA; PA(18:1(9Z)/14:0); PG(16:0/16:0); PGP(18:1(9Z)/14:0); Phosphate; Pyrophosphate; Tetradecanoyl-CoA ; Water

References:
PMID 16678169, PMID 21173190, PMID 22409430, PMID 18238778, PMID 16460752, PMID 24549054, PMID 7772607, PMID 14702039, PMID 17974005